Organism: Escherichia coli (strain 55989 / EAEC)
Category: Metabolite Pathway / Metabolic
Propagated by homology from SMP0641452

Description:
Phospholipids are membrane components in E. coli. The major phospholipids of E. coli are phosphatidylethanolamine, phosphatidylglycerol, and cardiolipin. All phospholipids contain sn-glycerol-3-phosphate esterified with fatty acids at the sn-1 and sn-2 positions. The reaction starts from a glycerone phosphate (dihydroxyacetone phosphate) produced in glycolysis. The glycerone phosphate is transformed into an sn-glycerol 3-phosphate (glycerol 3 phosphate) by NADPH-driven glycerol-3-phosphate dehydrogenase. sn-Glycerol 3-phosphate is transformed to a 1-acyl-sn-glycerol 3-phosphate (lysophosphatidic acid). This can be achieved by an sn-glycerol-3-phosphate acyltransferase that interacts either with a long-chain acyl-CoA or with an acyl-[acp]. The 1-acyl-sn-glycerol 3-phosphate is transformed into a 1,2-diacyl-sn-glycerol 3-phosphate (phosphatidic acid) through a 1-acylglycerol-3-phosphate O-acyltransferase. This compound is then converted into a CPD-diacylglycerol through a CTP phosphatidate cytididyltransferase. CPD-diacylglycerol can be transformed either into an L-1-phosphatidylserine or an L-1-phosphatidylglycerol-phosphate through a phosphatidylserine synthase or a phosphatidylglycerophosphate synthase, respectively. The L-1-phosphatidylserine transforms into L-1-phosphatidylethanolamine through a phosphatidylserine decarboxylase. On the other hand, L-1-phosphatidylglycerol-phosphate gets transformed into an L-1-phosphatidyl-glycerol through a phosphatidylglycerophosphatase. These 2 products combine to produce a cardiolipin and an ethanolamine. The L-1 phosphatidyl-glycerol can also interact with cardiolipin synthase resulting in a glycerol and a cardiolipin.

References:
PMID 19165319

Pathway: Cardiolipin Biosynthesis CL(16:1(9Z)/14:0/18:1(9Z)/14:0) (SMP0670286)